One subsystem of AGORA2 Mycobacterium avium subsp paratuberculosis S397, a genome-scale metabolic model of Mycobacterium avium subsp paratuberculosis S397, version 2.01: 3 reactions and 9 genes.
Reactions are grouped by the subsystem they have in other AGORA2 strains.

1. 2-Oxo-2,5-dihydrofuran-5-acetate delta3-delat2-isomerase, EC 5.3.3.4
   Muconolactone <=> 5-Oxo-4,5-dihydrofuran-2-acetate  (cytoplasm)
   Genes: MAPS_RS02030
   MetaNetX MNXR3657

2. protocatechuate 3,4-dioxygenase, EC 1.13.11.3
   Protocatechuate + O2 => 3-Carboxy-cis,cis-muconate + 2 proton  (cytoplasm)
   Genes: MAPS_RS15750 or MAPS_RS15745
   MetaNetX MNXR4119

3. 4-carboxymuconolactone decarboxylase, EC 4.1.1.44
   2-Carboxy-2,5-dihydro-5-oxofuran-2-acetate + proton => 5-Oxo-4,5-dihydrofuran-2-acetate + Carbon dioxide  (cytoplasm)
   Genes: MAPS_RS15440 or WP_003876001.1 or WP_003872991.1 or WP_003875766.1 or MAPS_RS04405 or WP_003876217.1
   MetaNetX MNXR228

Genes: MAPS_RS02030, MAPS_RS15750, MAPS_RS15745, MAPS_RS15440, WP_003876001.1, WP_003872991.1, WP_003875766.1, MAPS_RS04405, WP_003876217.1

Subsystem: Benzoate degradation